Reactions with no subsystem in Homo sapiens
Subsystem of reconB (resendislab/Modeling_Heterogeneity_Cancer_Metabolism_MICOM), a genome-scale metabolic model of Homo sapiens. It holds 132 reactions and 36 genes.

reaction | equation | compartment | EC | gene rule | PMID
EX_4mop_b | 4-methyl-2-oxopentanoate => | boundary | - | - | -
EX_Lcystin_b | L-cystine => | boundary | - | - | -
EX_Rtotal_b | fatty acid anion => | boundary | - | - | -
EX_ac_b | acetate => | boundary | - | - | -
EX_acac_b | acetoacetate => | boundary | - | - | -
EX_acetone_b | Acetone => | boundary | - | - | -
EX_ach_b | acetylcholine => | boundary | - | - | -
EX_aicar_b | 5-amino-1-(5-phospho-D-ribosyl)imidazole-4-carboxamide(2-) => | boundary | - | - | -
EX_akg_b | 2-oxoglutarate(2-) => | boundary | - | - | -
EX_ala_L_b | L-alanine <=> | boundary | - | - | -
EX_arg_L_b | L-argininium(1+) <=> | boundary | - | - | -
EX_asp_L_b | L-aspartate(1-) <=> | boundary | - | - | -
EX_atp_b | ATP(4-) => | boundary | - | - | -
EX_ca2_b | calcium(2+) <=> | boundary | - | - | -
EX_cbasp_b | N-carbamoyl-L-aspartate(2-) => | boundary | - | - | -
EX_chol_b | choline <=> | boundary | - | - | -
EX_chsterol_b | cholesterol => | boundary | - | - | -
EX_cl_b | chloride <=> | boundary | - | - | -
EX_co2_b | carbon dioxide => | boundary | - | - | -
EX_cys_L_b | L-cysteine <=> | boundary | - | - | -
EX_dcmp_b | dCMP(2-) => | boundary | - | - | -
EX_dgtp_b | dGTP => | boundary | - | - | -
EX_dttp_b | dTTP(4-) => | boundary | - | - | -
EX_fol_b | folic acid <=> | boundary | - | - | -
EX_for_b | formate => | boundary | - | - | -
EX_gal_b | D-galactose <=> | boundary | - | - | -
EX_gln_L_b | L-glutamine => | boundary | - | - | -
EX_glu_L_b | L-glutamate(1-) <=> | boundary | - | - | -
EX_gly_b | glycine <=> | boundary | - | - | -
EX_glyb_b | glycine betaine => | boundary | - | - | -
EX_h2o2_b | hydrogen peroxide => | boundary | - | - | -
EX_h2o_b | water => | boundary | - | - | -
EX_h_b | proton => | boundary | - | - | -
EX_hco3_b | hydrogencarbonate => | boundary | - | - | -
EX_his_L_b | L-histidine <=> | boundary | - | - | -
EX_ile_L_b | L-isoleucine <=> | boundary | - | - | -
EX_inost_b | myo-inositol <=> | boundary | - | - | -
EX_lac_D_b | (R)-lactate => | boundary | - | - | -
EX_lac_L_b | (S)-lactate => | boundary | - | - | -
EX_leu_L_b | L-leucine <=> | boundary | - | - | -
EX_lys_L_b | L-lysinium(1+) <=> | boundary | - | - | -
EX_mal_L_b | (S)-malate(2-) => | boundary | - | - | -
EX_met_L_b | L-methionine <=> | boundary | - | - | -
EX_na1_b | sodium(1+) <=> | boundary | - | - | -
EX_ncam_b | nicotinamide <=> | boundary | - | - | -
EX_nh4_b | ammonium => | boundary | - | - | -
EX_o2_b | dioxygen <=> | boundary | - | - | -
EX_orot_b | orotate => | boundary | - | - | -
EX_pe_hs_b | phosphatidylethanolamine => | boundary | - | - | -
EX_pglyc_hs_b | phosphatidylglycerol(1-) => | boundary | - | - | -
EX_phe_L_b | L-phenylalanine <=> | boundary | - | - | -
EX_pi_b | hydrogenphosphate <=> | boundary | - | - | -
EX_pnto_R_b | pantothenic acid <=> | boundary | - | - | -
EX_pro_L_b | L-proline => | boundary | - | - | -
EX_ptrc_b | 1,4-butanediammonium => | boundary | - | - | -
EX_pydxn_b | pyridoxine <=> | boundary | - | - | -
EX_pyr_b | pyruvate <=> | boundary | - | - | -
EX_ribflv_b | riboflavin <=> | boundary | - | - | -
EX_ser_L_b | L-serine <=> | boundary | - | - | -
EX_slfcys_b | S-sulfo-L-cysteine => | boundary | - | - | -
EX_so4_b | sulfate <=> | boundary | - | - | -
EX_spc_hs_b | sphingosylphosphocholine acid => | boundary | - | - | -
EX_succ_b | succinate(2-) => | boundary | - | - | -
EX_thf_b | (6S)-5,6,7,8-tetrahydrofolate(2-) => | boundary | - | - | -
EX_thm_b | thiamine(1+) <=> | boundary | - | - | -
EX_thr_L_b | L-threonine <=> | boundary | - | - | -
EX_trp_L_b | L-tryptophan <=> | boundary | - | - | -
EX_tyr_L_b | L-tyrosine <=> | boundary | - | - | -
EX_urea_b | Urea => | boundary | - | - | -
EX_utp_b | UTP(4-) => | boundary | - | - | -
EX_val_L_b | L-valine <=> | boundary | - | - | -
EX_vitd3_b | calciol => | boundary | - | - | -
EX_xmp_b | 5'-xanthylate(2-) => | boundary | - | - | -
EX_xylt_b | xylitol => | boundary | - | - | -
R group phosphotase 3 | ATP(4-) + coenzyme A(4-) + fatty acid anion + 4 proton => AMP(2-) + diphosphate(3-) + fatty acyl-CoA | cytoplasm | - | - | -
CMP-N-acetylneuraminate,ferrocytochrome-b5:oxygen oxidoreductase (N-acetyl-hydroxylating) Aminosugars metabolism EC:1.14.18.2 | dioxygen + proton + NADH(2-) + CMP-N-acetyl-beta-neuraminate(2-) <=> water + NAD(1-) + CMP-N-glycoloyl-beta-neuraminate(2-) | cytoplasm | 1.14.18.2 | - | 11211935, 2249689, 8112313
cytidine monophospho-N-acetylneuraminic acid hydroxylase  EC:1.14.18.2 | dioxygen + proton + NADPH(4-) + CMP-N-acetyl-beta-neuraminate(2-) <=> water + NADP(3-) + CMP-N-glycoloyl-beta-neuraminate(2-) | cytoplasm | 1.14.18.2 | - | 10052592, 1964451, 2249689
ATP:Sedoheptulose 7-phosphate 1-phosphotransferase EC:2.7.1.11 | ATP(4-) + sedoheptulose 7-phosphate(2-) <=> ADP(3-) + proton + sedoheptulose 1,7-bisphosphate(4-) | cytoplasm | 2.7.1.11 | PFKL [HGNC:8876] or PFKM [HGNC:8877] or PFKP [HGNC:8878] | 4084320, 4272358
Sedoheptulose 1,7-bisphosphate D-glyceraldehyde-3-phosphate-lyase Carbon fixation EC:4.1.2.13 | sedoheptulose 1,7-bisphosphate(4-) <=> glycerone phosphate(2-) + D-erythrose 4-phosphate(2-) | cytoplasm | 4.1.2.13 | ALDOA [HGNC:414] or ALDOB [HGNC:417] or ALDOC [HGNC:418] | 10214945, 2198022, 4052378, 4084320, 6952783
UTP:Sedoheptulose 7-phosphate 1-phosphotransferase EC:2.7.1.11 | UTP(4-) + sedoheptulose 7-phosphate(2-) <=> proton + UDP(3-) + sedoheptulose 1,7-bisphosphate(4-) | cytoplasm | 2.7.1.11 | - | 11945275
phosphoribosylaminoimidazole carboxylase / phosphoribosylaminoimidazolesuccinocarboxamide synthase | carbon dioxide + 5-amino-1-(5-phosphonato-D-ribosyl)imidazol-3-ium + ATP(4-) + L-aspartate(1-) <=> 2 proton + ADP(3-) + hydrogenphosphate + SAICAR(4-) | cytoplasm | - | PAICS [HGNC:8587] | -
Propanoyl-CoA:(acceptor) 2,3-oxidoreductase beta-Alanine metabolism EC:1.3.3.6 EC:1.3.99.3 | propionyl-CoA(4-) + coenzyme Q10 => ubiquinol-10 + acryloyl-CoA(4-) | mitochondrion | 1.3.99.3 | - | 10502673, 3597357, 4062874
oxaloacetate decarboxylase | proton + oxaloacetate(2-) => pyruvate + carbon dioxide | cytoplasm | 1.1.1.38, 1.1.1.40, 4.1.1.3 | - | -
puryvate transport by SMCT1 | sodium(1+) [extracellular space] + pyruvate [extracellular space] <=> sodium(1+) [cytoplasm] + pyruvate [cytoplasm] | several | - | SLC5A8 [HGNC:19119] | 14966140, 24653705
acetate transport by SMCT1 | sodium(1+) [extracellular space] + acetate [extracellular space] <=> sodium(1+) [cytoplasm] + acetate [cytoplasm] | several | - | SLC5A8 [HGNC:19119] | 14966140, 24653705
betaine transport by BGT | sodium(1+) [extracellular space] + chloride [extracellular space] + glycine betaine [extracellular space] <=> sodium(1+) [cytoplasm] + chloride [cytoplasm] + glycine betaine [cytoplasm] | several | - | SLC6A12 [HGNC:11045] | 12839828, 1370453, 15321791, 24653705, 8872956
cysteine transport by SNAT4 | sodium(1+) [extracellular space] + L-cysteine [extracellular space] <=> sodium(1+) [cytoplasm] + L-cysteine [cytoplasm] | several | - | SLC38A4 [HGNC:14679] | 12845534, 16148032, 16621896, 18195088, 19015196, 20304764, 24653705
protein component of biomass | 0.71619 L-alanine + 0.508867 L-argininium(1+) + 0.395779 L-asparagine + 0.499448 L-aspartate(1-) + 0.0659646 L-cysteine + 0.461756 L-glutamine + 0.546558 L-glutamate(1-) + 0.7633 glycine + 0.179051 L-histidine + 0.405212 L-isoleucine + 0.77272 L-leucine + 0.838683 L-lysinium(1+) + 0.216742 L-methionine + 0.367521 L-phenylalanine + 0.584249 L-proline + 0.555992 L-serine + 0.442904 L-threonine + 0.018847 L-tryptophan + 0.226161 L-tyrosine + 0.499448 L-valine + 29.2504 ATP(4-) + 29.2504 water => protein component of biomass + 29.2504 ADP(3-) + 29.2504 hydrogenphosphate + 29.2504 proton | cytoplasm | - | - | 23455439
Generic human biomass reaction | 0.706 protein component of biomass + 0.014 DNA component of biomass + 0.058 RNA component of biomass + 0.071 carbohydrate component of biomass + 0.097 lipid component of biomass + 0.054 other component of biomass => Biomass: total | cytoplasm | - | - | 23455439
folate transport by OAT1 | sodium(1+) [extracellular space] + folic acid [extracellular space] + 2-oxoglutarate(2-) [cytoplasm] <=> sodium(1+) [cytoplasm] + folic acid [cytoplasm] + 2-oxoglutarate(2-) [extracellular space] | several | - | SLC22A6 [HGNC:10970] | 11826280, 12852262, 15039295, 24653705
folate transport by OATS | folic acid [extracellular space] + sulfate [cytoplasm] <=> folic acid [cytoplasm] + sulfate [extracellular space] | several | - | SLC22A7 [HGNC:10971] or SLC22A8 [HGNC:10972] or SLC22A11 [HGNC:18120] | 12852262, 11826280, 21568705, 24653705
isoleucine transport by B0AT2 | sodium(1+) [extracellular space] + L-isoleucine [extracellular space] <=> sodium(1+) [cytoplasm] + L-isoleucine [cytoplasm] | several | - | - | 16540203, 21521612, 21568940, 24653705
leucine transport by B0AT2 | sodium(1+) [extracellular space] + L-leucine [extracellular space] <=> sodium(1+) [cytoplasm] + L-leucine [cytoplasm] | several | - | - | 16540203, 21521612, 21568940, 24653705
methionine transport by B0AT2 | sodium(1+) [extracellular space] + L-methionine [extracellular space] <=> sodium(1+) [cytoplasm] + L-methionine [cytoplasm] | several | - | SLC38A4 [HGNC:14679] | 12845534, 16148032, 16540203, 16621896, 18195088, 19015196, 20304764, 21521612, 21568940, 24653705
proline transport by B0AT2 | sodium(1+) [extracellular space] + L-proline [extracellular space] <=> sodium(1+) [cytoplasm] + L-proline [cytoplasm] | several | - | - | 16540203, 21521612, 21568940, 24653705
valine transport by B0AT2 | sodium(1+) [extracellular space] + L-valine [extracellular space] <=> sodium(1+) [cytoplasm] + L-valine [cytoplasm] | several | - | - | 16540203, 21521612, 21568940, 24653705
Xanthosine 5-phosphate transport | 5'-xanthylate(2-) [extracellular space] <=> 5'-xanthylate(2-) [cytoplasm] | several | - | - | -
dCMP transport | dCMP(2-) [extracellular space] <=> dCMP(2-) [cytoplasm] | several | - | - | -
DNA component of biomass | 0.941643 dATP(4-) [nucleus] + 0.674429 dCTP [nucleus] + 0.707 dGTP [nucleus] + 0.935071 dTTP(4-) [nucleus] => DNA component of biomass [cytoplasm] | several | - | - | 23455439
RNA component of biomass | 0.925862 ATP(4-) + 0.673034 CTP(4-) + 0.622707 GTP(4-) + 0.921483 UTP(4-) => RNA component of biomass | cytoplasm | - | - | 23455439
carbohydrate component of biomass | 3.87592 D-glucopyranose 6-phosphate(2-) => carbohydrate component of biomass | cytoplasm | - | - | 23455439
lipid component of biomass | 0.21032 cholesterol + 0.120186 cardiolipin + 0.240361 1-phosphatidyl-1D-myo-inositol(1-) + 1.59237 phosphatidylcholine + 0.570866 phosphatidylethanolamine + 0.0300412 phosphatidylglycerol(1-) + 0.180268 sphingomyelin d18:1(1+) + 0.0600928 phosphatidyl-L-serine(1-) => lipid component of biomass | cytoplasm | - | - | 23455439
alanine transport by B0AT3 | sodium(1+) [extracellular space] + L-alanine [extracellular space] + chloride [extracellular space] => sodium(1+) [cytoplasm] + L-alanine [cytoplasm] + chloride [cytoplasm] | several | - | SLC6A18 [HGNC:26441] and CLTRN [HGNC:29437] | 15804236, 18400692, 19472175, 19478081, 24653705
arginine transport by B0AT3 | sodium(1+) [extracellular space] + chloride [extracellular space] + L-argininium(1+) [extracellular space] => sodium(1+) [cytoplasm] + chloride [cytoplasm] + L-argininium(1+) [cytoplasm] | several | - | SLC6A18 [HGNC:26441] and CLTRN [HGNC:29437] | 15804236, 18400692, 19472175, 19478081, 24653705
cysteine transport by B0AT3 | sodium(1+) [extracellular space] + chloride [extracellular space] + L-cysteine [extracellular space] => sodium(1+) [cytoplasm] + chloride [cytoplasm] + L-cysteine [cytoplasm] | several | - | SLC6A18 [HGNC:26441] and CLTRN [HGNC:29437] | 15804236, 18400692, 19472175, 19478081, 24653705
glutamine transport by B0AT3 | sodium(1+) [extracellular space] + chloride [extracellular space] + L-glutamine [extracellular space] => sodium(1+) [cytoplasm] + chloride [cytoplasm] + L-glutamine [cytoplasm] | several | - | SLC6A18 [HGNC:26441] and CLTRN [HGNC:29437] | 15804236, 18400692, 19472175, 19478081, 24653705
glutamate transport by B0AT3 | sodium(1+) [extracellular space] + chloride [extracellular space] + L-glutamate(1-) [extracellular space] => sodium(1+) [cytoplasm] + chloride [cytoplasm] + L-glutamate(1-) [cytoplasm] | several | - | SLC6A18 [HGNC:26441] and CLTRN [HGNC:29437] | 15804236, 18400692, 19472175, 19478081, 24653705
glycine transport by B0AT3 | sodium(1+) [extracellular space] + chloride [extracellular space] + glycine [extracellular space] => sodium(1+) [cytoplasm] + chloride [cytoplasm] + glycine [cytoplasm] | several | - | SLC6A18 [HGNC:26441] and CLTRN [HGNC:29437] | 15804236, 18400692, 19472175, 19478081, 24653705
iso-leucine transport by B0AT3 | sodium(1+) [extracellular space] + chloride [extracellular space] + L-isoleucine [extracellular space] => sodium(1+) [cytoplasm] + chloride [cytoplasm] + L-isoleucine [cytoplasm] | several | - | SLC6A18 [HGNC:26441] and CLTRN [HGNC:29437] | 15804236, 18400692, 19472175, 19478081, 24653705
leucine transport by B0AT3 | sodium(1+) [extracellular space] + chloride [extracellular space] + L-leucine [extracellular space] => sodium(1+) [cytoplasm] + chloride [cytoplasm] + L-leucine [cytoplasm] | several | - | SLC6A18 [HGNC:26441] and CLTRN [HGNC:29437] | 15804236, 18400692, 19472175, 19478081, 24653705
methionine transport by B0AT3 | sodium(1+) [extracellular space] + chloride [extracellular space] + L-methionine [extracellular space] => sodium(1+) [cytoplasm] + chloride [cytoplasm] + L-methionine [cytoplasm] | several | - | SLC6A18 [HGNC:26441] and CLTRN [HGNC:29437] | 15804236, 18400692, 19472175, 19478081, 24653705
phenylalanine transport by B0AT3 | sodium(1+) [extracellular space] + chloride [extracellular space] + L-phenylalanine [extracellular space] => sodium(1+) [cytoplasm] + chloride [cytoplasm] + L-phenylalanine [cytoplasm] | several | - | SLC6A18 [HGNC:26441] and CLTRN [HGNC:29437] | 15804236, 18400692, 19472175, 19478081, 24653705
serine transport by B0AT3 | sodium(1+) [extracellular space] + chloride [extracellular space] + L-serine [extracellular space] => sodium(1+) [cytoplasm] + chloride [cytoplasm] + L-serine [cytoplasm] | several | - | SLC6A18 [HGNC:26441] and CLTRN [HGNC:29437] | 15804236, 18400692, 19472175, 19478081, 24653705
tyrptophan transport by B0AT3 | sodium(1+) [extracellular space] + chloride [extracellular space] + L-tryptophan [extracellular space] => sodium(1+) [cytoplasm] + chloride [cytoplasm] + L-tryptophan [cytoplasm] | several | - | SLC6A18 [HGNC:26441] and CLTRN [HGNC:29437] | 15804236, 18400692, 19472175, 19478081, 24653705
tyrosine transport by B0AT3 | sodium(1+) [extracellular space] + chloride [extracellular space] + L-tyrosine [extracellular space] => sodium(1+) [cytoplasm] + chloride [cytoplasm] + L-tyrosine [cytoplasm] | several | - | SLC6A18 [HGNC:26441] and CLTRN [HGNC:29437] | 15804236, 18400692, 19472175, 19478081, 24653705
valine transport by B0AT3 | sodium(1+) [extracellular space] + chloride [extracellular space] + L-valine [extracellular space] => sodium(1+) [cytoplasm] + chloride [cytoplasm] + L-valine [cytoplasm] | several | - | SLC6A18 [HGNC:26441] and CLTRN [HGNC:29437] | 15804236, 18400692, 19472175, 19478081, 24653705
FAOXC204184m2 | water + NAD(1-) + coenzyme A(4-) + FAD + (8Z,11Z,14Z,17Z)-icosatetraenoyl-CoA(4-) => proton + NADH(2-) + FADH2(2-) + acetyl-CoA(4-) + (6Z,9Z,12Z,15Z)-octadecatetraenoyl-CoA(4-) | mitochondrion | - | (ACAD9 [HGNC:21497] and HADHA [HGNC:4801] and HADHB [HGNC:4803]) or (ACAD11 [HGNC:30211] and HADHA [HGNC:4801] and HADHB [HGNC:4803]) or (HADHA [HGNC:4801] and HADHB [HGNC:4803] and ACADL [HGNC:88]) or (HADHA [HGNC:4801] and HADHB [HGNC:4803] and ACADVL [HGNC:92]) | -
Beta oxidation of fatty acid | water + NAD(1-) + coenzyme A(4-) + FAD + (6Z,9Z,12Z,15Z)-octadecatetraenoyl-CoA(4-) => proton + NADH(2-) + FADH2(2-) + acetyl-CoA(4-) + C16:4 fatty acyl-coa, derived from C18:4 | mitochondrion | - | (ACAD9 [HGNC:21497] and HADHA [HGNC:4801] and HADHB [HGNC:4803]) or (HADHA [HGNC:4801] and HADHB [HGNC:4803] and ACADL [HGNC:88]) or (HADHA [HGNC:4801] and HADHB [HGNC:4803] and ACADM [HGNC:89]) or (HADHA [HGNC:4801] and HADHB [HGNC:4803] and ACADVL [HGNC:92]) | -
Beta oxidation of fatty acid | NADPH(4-) + water + NAD(1-) + coenzyme A(4-) + FAD + C16:4 fatty acyl-coa, derived from C18:4 => NADH(2-) + NADP(3-) + FADH2(2-) + acetyl-CoA(4-) + C14:3 fatty acyl-coa, derived from C18:3 | mitochondrion | - | (ECI2 [HGNC:14601] and ACAD9 [HGNC:21497] and DECR1 [HGNC:2753] and HADHA [HGNC:4801] and HADHB [HGNC:4803]) or (ECI2 [HGNC:14601] and DECR1 [HGNC:2753] and HADHA [HGNC:4801] and HADHB [HGNC:4803] and ACADL [HGNC:88]) or (ECI2 [HGNC:14601] and DECR1 [HGNC:2753] and HADHA [HGNC:4801] and HADHB [HGNC:4803] and ACADM [HGNC:89]) or (ECI2 [HGNC:14601] and DECR1 [HGNC:2753] and HADHA [HGNC:4801] and HADHB [HGNC:4803] and ACADVL [HGNC:92]) or (ACAD9 [HGNC:21497] and ECI1 [HGNC:2703] and DECR1 [HGNC:2753] and HADHA [HGNC:4801] and HADHB [HGNC:4803]) or (ECI1 [HGNC:2703] and DECR1 [HGNC:2753] and HADHA [HGNC:4801] and HADHB [HGNC:4803] and ACADL [HGNC:88]) or (ECI1 [HGNC:2703] and DECR1 [HGNC:2753] and HADHA [HGNC:4801] and HADHB [HGNC:4803] and ACADM [HGNC:89]) or (ECI1 [HGNC:2703] and DECR1 [HGNC:2753] and HADHA [HGNC:4801] and HADHB [HGNC:4803] and ACADVL [HGNC:92]) | -
Beta oxidation of fatty acid | water + NAD(1-) + coenzyme A(4-) + FAD + C14:3 fatty acyl-coa, derived from C18:3 => proton + NADH(2-) + FADH2(2-) + acetyl-CoA(4-) + C12:3 fatty acyl-coa, derived from C18:3 | mitochondrion | - | (ACAD9 [HGNC:21497] and HADHA [HGNC:4801] and HADHB [HGNC:4803]) or (HADHA [HGNC:4801] and HADHB [HGNC:4803] and ACADL [HGNC:88]) or (HADHA [HGNC:4801] and HADHB [HGNC:4803] and ACADM [HGNC:89]) or (HADHA [HGNC:4801] and HADHB [HGNC:4803] and ACADVL [HGNC:92]) | -
Beta oxidation of fatty acid | water + NAD(1-) + coenzyme A(4-) + C12:3 fatty acyl-coa, derived from C18:3 => proton + NADH(2-) + acetyl-CoA(4-) + C10:2 fatty acyl-coa, derived from C18:3 | mitochondrion | - | (ECI2 [HGNC:14601] and HADHA [HGNC:4801] and HADHB [HGNC:4803]) or (ECI1 [HGNC:2703] and HADHA [HGNC:4801] and HADHB [HGNC:4803]) | -
Beta oxidation of fatty acid | NADPH(4-) + water + NAD(1-) + coenzyme A(4-) + FAD + C10:2 fatty acyl-coa, derived from C18:3 => NADH(2-) + NADP(3-) + FADH2(2-) + acetyl-CoA(4-) + cis-3-octenoyl-CoA(4-) | mitochondrion | - | (ECI2 [HGNC:14601] and DECR1 [HGNC:2753] and HADHA [HGNC:4801] and HADHB [HGNC:4803] and ACADL [HGNC:88]) or (ECI2 [HGNC:14601] and DECR1 [HGNC:2753] and HADHA [HGNC:4801] and HADHB [HGNC:4803] and ACADM [HGNC:89]) or (ECI2 [HGNC:14601] and DECR1 [HGNC:2753] and HADHA [HGNC:4801] and HADHB [HGNC:4803] and ACADVL [HGNC:92]) or (ECI1 [HGNC:2703] and DECR1 [HGNC:2753] and HADHA [HGNC:4801] and HADHB [HGNC:4803] and ACADL [HGNC:88]) or (ECI1 [HGNC:2703] and DECR1 [HGNC:2753] and HADHA [HGNC:4801] and HADHB [HGNC:4803] and ACADM [HGNC:89]) or (ECI1 [HGNC:2703] and DECR1 [HGNC:2753] and HADHA [HGNC:4801] and HADHB [HGNC:4803] and ACADVL [HGNC:92]) | -
Beta oxidation of fatty acid | water + NAD(1-) + coenzyme A(4-) + FAD + cis-3-octenoyl-CoA(4-) => proton + NADH(2-) + FADH2(2-) + acetyl-CoA(4-) + (Z)-hex-3-enoyl-CoA(4-) | mitochondrion | - | (HADHA [HGNC:4801] and HADHB [HGNC:4803] and ACADL [HGNC:88]) or (HADHA [HGNC:4801] and HADHB [HGNC:4803] and ACADM [HGNC:89]) | -
Beta oxidation of fatty acid | water + NAD(1-) + coenzyme A(4-) + (Z)-hex-3-enoyl-CoA(4-) => proton + NADH(2-) + acetyl-CoA(4-) + butyryl-CoA(4-) | mitochondrion | - | (ECI2 [HGNC:14601] and HADHA [HGNC:4801] and HADHB [HGNC:4803]) or (ECI1 [HGNC:2703] and HADHA [HGNC:4801] and HADHB [HGNC:4803]) | -
Beta oxidation of med/long chain fatty acid | water + NAD(1-) + coenzyme A(4-) + FAD + butyryl-CoA(4-) => proton + NADH(2-) + FADH2(2-) + 2 acetyl-CoA(4-) | mitochondrion | - | (HADHA [HGNC:4801] and HADHB [HGNC:4803] and ACADL [HGNC:88]) or (HADHA [HGNC:4801] and HADHB [HGNC:4803] and ACADM [HGNC:89]) or (HADHA [HGNC:4801] and HADHB [HGNC:4803] and ACADS [HGNC:90]) | -
Beta oxidation of long chain fatty acid | water + coenzyme A(4-) + dioxygen + NAD(1-) + (15Z)-tetracosenoyl-CoA(4-) => proton + hydrogen peroxide + NADH(2-) + acetyl-CoA(4-) + erucoyl-CoA(4-) | peroxisome | - | (SCP2 [HGNC:10606] and ACOX1 [HGNC:119] and (EHHADH [HGNC:3247] or HSD17B4 [HGNC:5213])) or (ACOX1 [HGNC:119] and (EHHADH [HGNC:3247] or HSD17B4 [HGNC:5213]) and ACAA1 [HGNC:82]) | -
Beta oxidation of long chain fatty acid | water + coenzyme A(4-) + dioxygen + NAD(1-) + erucoyl-CoA(4-) => proton + hydrogen peroxide + NADH(2-) + acetyl-CoA(4-) + (11Z)-eicosenoyl-CoA(4-) | peroxisome | - | (SCP2 [HGNC:10606] and ACOX1 [HGNC:119] and (EHHADH [HGNC:3247] or HSD17B4 [HGNC:5213])) or (ACOX1 [HGNC:119] and (EHHADH [HGNC:3247] or HSD17B4 [HGNC:5213]) and ACAA1 [HGNC:82]) | -
Beta oxidation of long chain fatty acid | water + coenzyme A(4-) + dioxygen + NAD(1-) + (11Z)-eicosenoyl-CoA(4-) => proton + hydrogen peroxide + NADH(2-) + acetyl-CoA(4-) + oleoyl-CoA(4-) | peroxisome | - | (SCP2 [HGNC:10606] and ACOX1 [HGNC:119] and (EHHADH [HGNC:3247] or HSD17B4 [HGNC:5213])) or (ACOX1 [HGNC:119] and (EHHADH [HGNC:3247] or HSD17B4 [HGNC:5213]) and ACAA1 [HGNC:82]) | -
EC:2.3.1.26 | cholesterol + oleoyl-CoA(4-) => coenzyme A(4-) + cholesteryl oleate | endoplasmic reticulum | 2.3.1.26 | SOAT1 [HGNC:11177] or SOAT2 [HGNC:11178] | 2760547, 7822296, 9242919
EC:3.1.1.13 | water + cholesteryl oleate => proton + cholesterol + oleate | endoplasmic reticulum | 3.1.1.13 | CEL [HGNC:1848] or LIPA [HGNC:6617] | 11230747, 8112342
EC:2.3.1.26 | cholesterol + gamma-linolenoyl-CoA(4-) => coenzyme A(4-) + Cholesterol-ester-ala | endoplasmic reticulum | 2.3.1.26 | SOAT1 [HGNC:11177] or SOAT2 [HGNC:11178] | 2760547, 7822296, 9242919
EC:3.1.1.13 | water + Cholesterol-ester-ala => proton + cholesterol + alpha-linolenate | endoplasmic reticulum | 3.1.1.13 | CEL [HGNC:1848] or LIPA [HGNC:6617] | 11230747, 8112342

Genes: ALDOA, ALDOB, ALDOC, PFKL, PFKM, PFKP, SOAT1, SOAT2, CEL, LIPA, SLC5A8, SLC6A18, CLTRN, SLC6A12, SLC38A4, SLC22A6, SLC22A7, SLC22A8, SLC22A11, PAICS, ECI2, DECR1, HADHA, HADHB, ACADL, ACADM, ACADVL, ECI1, ACAD9, SCP2, ACOX1, EHHADH, HSD17B4, ACAA1, ACAD11, ACADS